Path2Models BMID000000141039: Polyketide sugar unit biosynthesis
Organism: Agrobacterium sp. (strain H13-3)
4 reactions and 13 genes.
The model assigns no subsystems; reactions are grouped by the KEGG pathway of their KEGG reaction, so a group may be only a fragment of its pathway. Arrows are two-way because the pipeline did not curate directions.

reaction | equation | compartment | EC | gene rule | PMID
MNXR19172_i: dTDP-6-deoxy-L-talose:NADP+ 4-oxidoreductase | H(+) + dTDP-4-dehydro-6-deoxy-L-mannose(2-) + NADPH <-> NADP(+) + dTDP-6-deoxy-beta-L-mannose | intracellular | 1.1.1.133, 1.1.1.134 | AGROH133_09850 or MetaCyc_GH59_3035_MONOMER | -
MNXR20325_i: dTDP-4-dehydro-6-deoxy-D-glucose 3,5-epimerase | dTDP-4-dehydro-6-deoxy-L-mannose(2-) <-> dTDP-4-dehydro-6-deoxy-alpha-D-glucose | intracellular | 5.1.3.13 | AGROH133_09848 or AGROH133_10204 or MetaCyc_GH59_3033_MONOMER or MetaCyc_GH59_3167_MONOMER or MetaCyc_GH59_3175_MONOMER | -
MNXR5009_i: dTDPglucose 4,6-hydro-lyase | H2O + dTDP-4-dehydro-6-deoxy-alpha-D-glucose <-> dTDP-alpha-D-glucose | intracellular | 4.2.1.46 | AGROH133_09849 or AGROH133_11185 or MetaCyc_GH59_3034_MONOMER or MetaCyc_GH59_3529_MONOMER | -
MNXR31449_i: dTTP:alpha-D-glucose-1-phosphate thymidylyltransferase | H(+) + diphosphate(3-) + dTDP-alpha-D-glucose <-> H(+) + dTTP(3-) + alpha-D-glucose 1-phosphate(2-) | intracellular | 2.7.7.24, 2.7.7.33 | AGROH133_09851 or MetaCyc_GH59_3036_MONOMER | -

Genes: AGROH133_09850, MetaCyc_GH59_3035_MONOMER, AGROH133_09848, AGROH133_10204, MetaCyc_GH59_3033_MONOMER, MetaCyc_GH59_3167_MONOMER, MetaCyc_GH59_3175_MONOMER, AGROH133_09849, AGROH133_11185, MetaCyc_GH59_3034_MONOMER, MetaCyc_GH59_3529_MONOMER, AGROH133_09851, MetaCyc_GH59_3036_MONOMER